166488Maize_C4GEM_vs1.0 (rtsantos3/RiceMM): Arginine and proline metabolism
Organism: an organism or community that the file does not name
23 reactions.
The model file names no subsystems; reactions are grouped by the subsystem or pathway that their identifiers have in BiGG, VMH, KEGG or MetaCyc, so a group may be only a fragment of its pathway.

1. arginase, putative (R00551_c)
   L-Arginine + H2O_c <-> L-Ornithine_c + Urea  (cytosol )

2. ornithine--oxo-acid aminotransferase (ornithine aminotransferase/ornithine ketoacid aminotransferase), putative (R00667_c)
   L-Ornithine_c + 2-Oxoglutarate_c <-> L-Glutamate 5-semialdehyde + L-Glutamate_c  (cytosol )

3. delta 1-pyrroline-5-carboxylate synthetase A / P5CS A (P5CS1) (R03313_c)
   L-Glutamate 5-semialdehyde + Orthophosphate_c + NADP+ <-> L-Glutamyl 5-phosphate + NADPH + H+_c  (cytosol )

4. pyrroline-5-carboxylate reductase (R01248_c)
   L-Proline + NAD+ <-> (S)-1-Pyrroline-5-carboxylate + NADH + H+_c  (cytosol )

5. pyrroline-5-carboxylate reductase (R03291_c)
   L-1-Pyrroline-3-hydroxy-5-carboxylate + NADH + H+_c -> trans-4-Hydroxy-L-proline + NAD+  (cytosol )

6. semialdehyde dehydrogenase family protein (R03443_c)
   N-Acetyl-L-glutamate 5-semialdehyde + Orthophosphate_c + NADP+ <-> N-Acetyl-L-glutamate 5-phosphate + NADPH + H+_c  (cytosol )

7. L-Glutamate 5-semialdehyde:NAD+ oxidoreductase (R00245_c)
   L-Glutamate 5-semialdehyde + NAD+ + H2O_c <-> L-Glutamate_c + NADH + H+_c  (cytosol )

8. delta 1-pyrroline-5-carboxylate synthetase A / P5CS A (P5CS1) (R00239_c)
   ATP_c + L-Glutamate_c -> ADP_c + L-Glutamyl 5-phosphate  (cytosol )

9. arginine biosynthesis protein ArgJ family (R00259_c)
   Acetyl-CoA + L-Glutamate_c -> CoA_c + N-Acetyl-L-glutamate  (cytosol )

10. arginine biosynthesis protein ArgJ family (R02282_c)
   N-Acetylornithine + L-Glutamate_c <-> L-Ornithine_c + N-Acetyl-L-glutamate  (cytosol )

11. ornithine carbamoyltransferase, chloroplast / ornithine transcarbamylase / OTCase (OTC) (R01398_c)
   Carbamoyl phosphate + L-Ornithine_c <-> Orthophosphate_c + L-Citrulline_c  (cytosol )

12. aspartate/glutamate/uridylate kinase family protein (R02649_c)
   ATP_c + N-Acetyl-L-glutamate -> ADP_c + N-Acetyl-L-glutamate 5-phosphate  (cytosol )

13. acetylornithine aminotransferase, mitochondrial, putative / acetylornithine transaminase, putative / AOTA, putative / ACOAT, putative (R02283_c)
   N-Acetylornithine + 2-Oxoglutarate_c <-> N-Acetyl-L-glutamate 5-semialdehyde + L-Glutamate_c  (cytosol )

14. arginine decarboxylase 1 (SPE1) (ARGDC) (R00566_c)
   L-Arginine -> Agmatine + CO2_c  (cytosol )

15. aminoacylase, putative / N-acyl-L-amino-acid amidohydrolase, putative (R00669_c)
   N-Acetylornithine + H2O_c -> Acetate_c + L-Ornithine_c  (cytosol )

16. copper amine oxidase, putative (R01151_c)
   Putrescine + Oxygen_c + H2O_c <-> 4-Aminobutanal + NH3_c + H2O2  (cytosol )

17. aldehyde dehydrogenase, mitochondrial (ALDH3) (R01986_c)
   4-Aminobutanal + NADP+ + H2O_c -> 4-Aminobutanoate + NADPH  (cytosol )

18. ornithine carbamoyltransferase, chloroplast / ornithine transcarbamylase / OTCase (OTC) (R01398_m)
   Carbamoyl phosphate + L-Ornithine_m <-> Orthophosphate_m + L-Citrulline_m  (mitochondrion )

19. ornithine carbamoyltransferase, chloroplast / ornithine transcarbamylase / OTCase (OTC) (R01398_p)
   Carbamoyl phosphate + L-Ornithine_p <-> Orthophosphate_p + L-Citrulline_p  (plastid )

20. aldehyde dehydrogenase, mitochondrial (ALDH3) (R05050_c)
   N4-Acetylaminobutanal + NAD+ + H2O_c -> 4-Acetamidobutanoate + NADH + H+_c  (cytosol )

21. aspartate aminotransferase, cytoplasmic isozyme 2 / transaminase A (ASP4) (R05052_c)
   L-erythro-4-Hydroxyglutamate + 2-Oxoglutarate_c -> D-4-Hydroxy-2-oxoglutarate + L-Glutamate_c  (cytosol )

22. proline iminopeptidase (R00135_c)
   Peptide + H2O_c -> L-Proline + Peptide  (cytosol )

23. oxidoreductase, 2OG-Fe(II) oxygenase family protein (R01252_c)
   L-Proline + 2-Oxoglutarate_c + Oxygen_c -> trans-4-Hydroxy-L-proline + Succinate_c + CO2_c  (cytosol )